One subsystem of Path2Models BMID000000141427, a genome-scale metabolic model of Chlorobium tepidum (strain ATCC 49652 / DSM 12025 / TLS): 3 reactions and 2 genes.
The model assigns no subsystems; reactions are grouped by the KEGG pathway of their KEGG reaction, so a group may be only a fragment of its pathway. Arrows are two-way because the pipeline did not curate directions.

1. L-Valine:2-oxoglutarate aminotransferase, EC 2.6.1.42, 2.6.1.6
   3-methyl-2-oxobutanoate + L-glutamate <=> L-valine zwitterion + 2-oxoglutarate  (intracellular)
   Genes: CT1605 or MetaCyc_GHN0_1644_MONOMER

2. L-Isoleucine:2-oxoglutarate aminotransferase, EC 2.6.1.42, 2.6.1.67
   2-oxoglutarate + L-isoleucine zwitterion <=> (S)-3-methyl-2-oxovalerate + L-glutamate  (intracellular)
   Genes: CT1605 or MetaCyc_GHN0_1644_MONOMER

3. L-Leucine:2-oxoglutarate aminotransferase, EC 2.6.1.42, 2.6.1.6, 2.6.1.67
   4-methyl-2-oxopentanoate + L-glutamate <=> L-leucine zwitterion + 2-oxoglutarate  (intracellular)
   Genes: CT1605 or MetaCyc_GHN0_1644_MONOMER

Subsystem: Glucosinolate biosynthesis